Starch and sucrose metabolism in Latilactobacillus sakei
Subsystem of Lactobacillus sakei strain RI-403 (Tjmoutinho/Lactobacillus), a genome-scale metabolic model of Latilactobacillus sakei. It holds 4 reactions and 3 genes.
The model file names no subsystems; reactions are grouped by the subsystem or pathway that their identifiers have in BiGG, VMH, KEGG or MetaCyc, so a group may be only a fragment of its pathway.

1. cellobiose glucohydrolase, EC 3.2.1.21
   H2O + CELB → 2 beta-D-Glucose  (cytosol)
   Genes: 1599__SBML_DOT&SBML_DOT__peg_._535

2. 3-phospho-D-glyceroyl-phosphate:alpha-D-glucose-1-phosphate 6-phosphotransferase, EC 2.7.1.106
   H+ + Glucose-1-phosphate + 1,3-Bisphospho-D-glycerate ⇌ 3-Phosphoglycerate + alpha-D-glucose-1,6-biphosphate  (cytosol)
   Genes: 1599__SBML_DOT&SBML_DOT__peg_._1337

3. alpha,alpha-Trehalose-6-phosphate phosphoglucohydrolase, EC 3.2.1.122, 3.2.1.93
   H2O + Trehalose 6-phosphate ⇌ D-Glucose + D-glucose-6-phosphate  (cytosol)
   Genes: 1599__SBML_DOT&SBML_DOT__peg_._560

4. cellobiose glucohydrolase, EC 3.2.1.21, 3.2.1.74
   H2O + CELB → 2 D-Glucose  (cytosol)
   Genes: 1599__SBML_DOT&SBML_DOT__peg_._535

Genes: 1599__SBML_DOT&SBML_DOT__peg_._535, 1599__SBML_DOT&SBML_DOT__peg_._1337, 1599__SBML_DOT&SBML_DOT__peg_._560